Pathway: Metabolic pathways - Desulfurococcus amylolyticus DSM 16532 (part 3 of 3)
KEGG pathway dfd01100
Organism: Desulfurococcus amylolyticus DSM 16532 (Prokaryotes > Archaea > Thermoproteota > Desulfurococcus)
The steps and any description are KEGG's general ones. This genome's genes are matched to them by orthology.

## Further reactions
* ADP + Orthophosphate <=> ATP + H2O. ATP + H2O <=> ADP + Orthophosphate (R00086, EC 3.6.1.15). Catalysed by nucleoside-triphosphatase: Desfe_0994.
* D-Ribose 5-phosphate + D-Glyceraldehyde 3-phosphate + L-Glutamine <=> Pyridoxal phosphate. D-Ribose 5-phosphate + D-Glyceraldehyde 3-phosphate + L-Glutamine <=> Pyridoxal phosphate + L-Glutamate + 3 H2O + Orthophosphate (R10089, EC 4.3.3.6). Catalysed by pyridoxal 5'-phosphate synthase pdxS subunit: Desfe_0451; pyridoxal 5'-phosphate synthase pdxT subunit: Desfe_0452.
* 2-Oxoadipate <=> Glutaryl-CoA. 2-Oxoadipate + CoA + NAD+ <=> Glutaryl-CoA + CO2 + NADH + H+ (R01933, EC 1.2.1.-). Catalysed by dihydrolipoyl dehydrogenase: Desfe_0667.
* 3-Oxostearoyl-[acp] <=> (3R)-3-Hydroxyoctadecanoyl-[acyl-carrier protein]. 3-Oxostearoyl-[acp] + NADPH + H+ <=> (3R)-3-Hydroxyoctadecanoyl-[acyl-carrier protein] + NADP+ (R07763, EC 1.1.1.100). Catalysed by 3-oxoacyl-[acyl-carrier protein] reductase: Desfe_0025, Desfe_1209.
* Octanoic acid <=> [Lipoyl-carrier protein E2]-N6-octanoyl-L-lysine. ATP + Octanoic acid + Lipoyl-carrier protein E2 <=> [Lipoyl-carrier protein E2]-N6-octanoyl-L-lysine + AMP + Diphosphate (R12429, EC 6.3.1.20). Catalysed by lipoate---protein ligase: Desfe_0175, Desfe_0176.
* Retinol <=> Retinal. Retinol + NAD+ <=> Retinal + NADH + H+ (R02124, EC 1.1.1.1). Catalysed by alcohol dehydrogenase, propanol-preferring: Desfe_1240.
* 3-Oxopropanoate <=> beta-Alanine. beta-Alanine + 2-Oxoglutarate <=> 3-Oxopropanoate + L-Glutamate (R00908, EC 2.6.1.19). Catalysed by 4-aminobutyrate aminotransferase: Desfe_0004, Desfe_0200, Desfe_0775.
* L-Glutamate <=> L-Glutamine. L-Glutamine + H2O <=> L-Glutamate + Ammonia (R00256, EC 3.5.1.2). Catalysed by phosphoribosylformylglycinamidine synthase subunit PurQ / glutaminase: Desfe_0485.
* 2-Oxoglutarate <=> L-Glutamate. 2 L-Glutamate + NADP+ <=> L-Glutamine + 2-Oxoglutarate + NADPH + H+ (R00114, EC 1.4.1.13). Catalysed by glutamate synthase (NADPH) small chain: Desfe_1133.
* 2-Oxoglutarate <=> L-Glutamate. L-Glutamate + NAD+ + H2O <=> 2-Oxoglutarate + Ammonia + NADH + H+ (R00243, EC 1.4.1.3). Catalysed by glutamate dehydrogenase (NAD(P)+): Desfe_0075.
* (4R)-4-Hydroxy-2-oxoglutarate <=> L-erythro-4-Hydroxyglutamate. L-erythro-4-Hydroxyglutamate + 2-Oxoglutarate <=> (4R)-4-Hydroxy-2-oxoglutarate + L-Glutamate (R05052, EC 2.6.1.1). Catalysed by aspartate aminotransferase: Desfe_0590.
* L-Serine + Glyoxylate <=> Glycine + Hydroxypyruvate. L-Serine + Pyruvate <=> Hydroxypyruvate + L-Alanine (R00585, EC 2.6.1.51). Catalysed by alanine-glyoxylate transaminase / serine-glyoxylate transaminase / serine-pyruvate transaminase: Desfe_1253.
* Glycine <=> L-2-Amino-3-oxobutanoic acid. Acetyl-CoA + Glycine <=> CoA + L-2-Amino-3-oxobutanoic acid (R00371, EC 2.3.1.29). Catalysed by glycine C-acetyltransferase: Desfe_0988.
* Ammonia <=> Carbamoyl phosphate. ATP + Ammonia + HCO3- <=> ADP + Carbamoyl phosphate + H2O (R00150, EC 2.7.2.2). Catalysed by carbamate kinase: Desfe_0107.
* Acetate <=> Acetyl-CoA. ATP + Acetate + CoA <=> ADP + Acetyl-CoA + Orthophosphate (R00229, EC 6.2.1.13). Catalysed by acetate---CoA ligase (ADP-forming) subunit alpha: Desfe_0977, Desfe_1051; acetate---CoA ligase (ADP-forming) subunit beta: Desfe_0782, Desfe_1050.
* L-Cysteate <=> 3-Sulfopyruvate. L-Cysteate + 2-Oxoglutarate <=> 3-Sulfopyruvate + L-Glutamate (R02433, EC 2.6.1.1). Catalysed by aspartate aminotransferase: Desfe_0590.
* 3-Sulfinylpyruvate <=> 3-Sulfino-L-alanine. 3-Sulfino-L-alanine + 2-Oxoglutarate <=> 3-Sulfinylpyruvate + L-Glutamate (R02619, EC 2.6.1.1). Catalysed by aspartate aminotransferase: Desfe_0590.
* Mercaptopyruvate <=> L-Cysteine. L-Cysteine + 2-Oxoglutarate <=> Mercaptopyruvate + Glutamate (R00896, EC 2.6.1.1). Catalysed by aspartate aminotransferase: Desfe_0590.
* Phosphoenolpyruvate <=> Pyruvate. Nucleoside triphosphate + Pyruvate <=> NDP + Phosphoenolpyruvate (R02320, EC 2.7.1.40). Catalysed by pyruvate kinase: Desfe_1347.
* Glyoxylate <=> Glycolate. Glycolate + NAD+ <=> Glyoxylate + NADH + H+ (R00717, EC 1.1.1.26). Catalysed by glyoxylate reductase: Desfe_1189.
* 2-Oxoglutarate <=> Succinyl-CoA. 2-Oxoglutarate + CoA + NAD+ <=> Succinyl-CoA + CO2 + NADH + H+ (R08549, EC 1.2.1.105). Catalysed by dihydrolipoyl dehydrogenase: Desfe_0667.
* D-Glutamate <=> D-Glutamine. D-Glutamine + H2O <=> D-Glutamate + Ammonia (R01579, EC 3.5.1.2). Catalysed by phosphoribosylformylglycinamidine synthase subunit PurQ / glutaminase: Desfe_0485.
* (S)-3-Hydroxyisobutyrate <=> (S)-Methylmalonate semialdehyde. (S)-3-Hydroxyisobutyrate + NAD+ <=> (S)-Methylmalonate semialdehyde + NADH + H+ (R05066, EC 1.1.1.31). Catalysed by 3-hydroxyisobutyrate dehydrogenase: Desfe_0835.
* Mandelonitrile <=> Prunasin. Prunasin + H2O <=> Mandelonitrile + D-Glucose (R02558, EC 3.2.1.21). Catalysed by beta-glucosidase: Desfe_0624.
* Prunasin <=> Amygdalin. Prunasin + D-Glucose <=> Amygdalin + H2O (R02985, EC 3.2.1.21). Catalysed by beta-glucosidase: Desfe_0624.
* Quercetin <=> Isoquercitrin. Isoquercitrin + H2O <=> Quercetin + beta-D-Glucose (R13065, EC 3.2.1.21). Catalysed by beta-glucosidase: Desfe_0624.
* Itaconate <=> Itaconyl-CoA. ATP + Itaconate + CoA <=> ADP + Orthophosphate + Itaconyl-CoA (R02404, EC 6.2.1.5). Catalysed by succinyl-CoA synthetase alpha subunit: Desfe_1155; succinyl-CoA synthetase beta subunit: Desfe_1156.
* GDP <=> GTP. GTP + Pyruvate <=> GDP + Phosphoenolpyruvate (R00430, EC 2.7.1.40). Catalysed by pyruvate kinase: Desfe_1347.
* GTP <=> 3',5'-Cyclic GMP. GTP <=> 3',5'-Cyclic GMP + Diphosphate (R00434, EC 4.6.1.1). Catalysed by adenylate cyclase, class 2: Desfe_1100.
* dGTP <=> dGMP. dGTP + H2O <=> dGMP + Diphosphate (R01855, EC 3.6.1.-). Catalysed by XTP/dITP diphosphohydrolase: Desfe_1434.
* GTP <=> 7,8-Dihydroneopterin 2',3'-cyclic phosphate. GTP + H2O <=> 7,8-Dihydroneopterin 2',3'-cyclic phosphate + Formate + Diphosphate (R10348, EC 3.5.4.39). Catalysed by GTP cyclohydrolase IV: Desfe_0332.
* GTP <=> dGTP. GTP + Formate <=> dGTP + CO2 + H2O (R11633, EC 1.1.98.6). Catalysed by ribonucleoside-triphosphate reductase (formate): Desfe_1233.
* Adenylyl sulfate <=> P1,P4-Bis(5'-adenosyl)tetraphosphate. Adenylyl sulfate + ATP <=> Sulfate + P1,P4-Bis(5'-adenosyl)tetraphosphate (R01618, EC 2.7.7.53). Catalysed by ATP adenylyltransferase: Desfe_1323.
* AMP <=> Adenine. AMP + Diphosphate <=> Adenine + 5-Phospho-alpha-D-ribose 1-diphosphate (R00190, EC 2.4.2.7). Catalysed by adenine phosphoribosyltransferase: Desfe_1330.
* P1,P4-Bis(5'-adenosyl)tetraphosphate <=> ADP. ADP + ATP <=> Orthophosphate + P1,P4-Bis(5'-adenosyl)tetraphosphate (R00126, EC 2.7.7.53). Catalysed by ATP adenylyltransferase: Desfe_1323.
* ATP <=> 3',5'-Cyclic AMP. ATP <=> 3',5'-Cyclic AMP + Diphosphate (R00089, EC 4.6.1.1). Catalysed by adenylate cyclase, class 2: Desfe_1100.
* dATP <=> dADP. dATP + Pyruvate <=> dADP + Phosphoenolpyruvate (R01138, EC 2.7.1.40). Catalysed by pyruvate kinase: Desfe_1347.
* dADP <=> dAMP. ATP + dAMP <=> ADP + dADP (R01547, EC 2.7.4.3). Catalysed by adenylate kinase: Desfe_0886; adenylate kinase: Desfe_0008.
* ATP <=> dATP. ATP + Formate <=> dATP + CO2 + H2O (R11634, EC 1.1.98.6). Catalysed by ribonucleoside-triphosphate reductase (formate): Desfe_1233.
* 1-(5'-Phosphoribosyl)-5-amino-4-imidazolecarboxamide <=> 5-Amino-4-imidazolecarboxyamide. 1-(5'-Phosphoribosyl)-5-amino-4-imidazolecarboxamide + Diphosphate <=> 5-Amino-4-imidazolecarboxyamide + 5-Phospho-alpha-D-ribose 1-diphosphate (R04378, EC 2.4.2.7). Catalysed by adenine phosphoribosyltransferase: Desfe_1330.
* Hypoxanthine <=> Adenine. Adenine + H2O <=> Hypoxanthine + Ammonia (R01244, EC 3.5.4.2). Catalysed by adenine deaminase: Desfe_0317.
* 2-Oxobutanoate <=> Propanoyl-CoA. 2 Oxidized ferredoxin + 2-Oxobutanoate + CoA <=> 2 Reduced ferredoxin + Propanoyl-CoA + CO2 + 2 H+ (R01199, EC 1.2.7.1). Catalysed by pyruvate ferredoxin oxidoreductase alpha subunit: Desfe_0503, Desfe_1298; pyruvate ferredoxin oxidoreductase beta subunit: Desfe_0502, Desfe_1299; pyruvate ferredoxin oxidoreductase delta subunit: Desfe_0504, Desfe_1297; pyruvate ferredoxin oxidoreductase gamma subunit: Desfe_0505, Desfe_1296.
* D-Fructose 1-phosphate <=> Glycerone phosphate. D-Fructose 1-phosphate <=> Glycerone phosphate + D-Glyceraldehyde (R02568, EC 4.1.2.13). Catalysed by fructose 1,6-bisphosphate aldolase/phosphatase: Desfe_1349; fructose-bisphosphate aldolase, class I: Desfe_0718.
* beta-D-Glucose <=> beta-D-Glucose 6-phosphate. ATP + beta-D-Glucose <=> ADP + beta-D-Glucose 6-phosphate (R01600, EC 2.7.1.2). Catalysed by glucokinase: Desfe_0578.
* Cytidine <=> Uridine. Cytidine + H2O <=> Uridine + Ammonia (R01878, EC 3.5.4.5). Catalysed by cytidine deaminase: Desfe_0710.
* CDP <=> CMP. ATP + CMP <=> ADP + CDP (R00512, EC 2.7.4.25). Catalysed by CMP/dCMP kinase: Desfe_1260.
* dCTP <=> dUTP. dCTP + H2O <=> dUTP + Ammonia (R02325, EC 3.5.4.13). Catalysed by dCTP deaminase: Desfe_1243.
* dUDP <=> dUMP. ATP + dUMP <=> ADP + dUDP (R02098, EC 2.7.4.9). Catalysed by dTMP kinase: Desfe_0216.
* dUTP <=> UTP. UTP + Formate <=> dUTP + CO2 + H2O (R11635, EC 1.1.98.6). Catalysed by ribonucleoside-triphosphate reductase (formate): Desfe_1233.
* CTP <=> dCTP. CTP + Formate <=> dCTP + CO2 + H2O (R11636, EC 1.1.98.6). Catalysed by ribonucleoside-triphosphate reductase (formate): Desfe_1233.
* L-Serine <=> L-Cysteine. L-Serine + Hydrogen sulfide <=> L-Cysteine + H2O (R00891, EC 4.2.1.22). Catalysed by cysteine synthase / O-phosphoserine sulfhydrylase / cystathionine beta-synthase: Desfe_0630.
* L-Serine <=> 5,10-Methylenetetrahydromethanopterin. L-Serine + 5,6,7,8-Tetrahydromethanopterin <=> 5,10-Methylenetetrahydromethanopterin + Glycine + H2O (R09099, EC 2.1.2.1). Catalysed by glycine hydroxymethyltransferase: Desfe_0671.
* alpha-D-Ribose 1-phosphate <=> D-Ribose 5-phosphate (R01057, EC 5.4.2.2, 5.4.2.7). Catalysed by phosphomannomutase / phosphoglucomutase: Desfe_0111, Desfe_0188; phosphopentomutase: Desfe_0195.
* UMP <=> Uracil. UMP + Diphosphate <=> Uracil + 5-Phospho-alpha-D-ribose 1-diphosphate (R00966, EC 2.4.2.9). Catalysed by uracil phosphoribosyltransferase: Desfe_0790, Desfe_0961.
* Riboflavin <=> FMN. CTP + Riboflavin <=> CDP + FMN (R08574, EC 2.7.1.161). Catalysed by riboflavin kinase, archaea type: Desfe_1094.
* Thiamin diphosphate <=> Thiamin monophosphate. Thiamin diphosphate + H2O <=> Thiamin monophosphate + Orthophosphate (R00615, EC 3.6.1.15). Catalysed by nucleoside-triphosphatase: Desfe_0994.
* Thiamin diphosphate <=> Thiamin triphosphate. Thiamin diphosphate + ADP <=> Thiamin triphosphate + AMP (R11319, EC 2.7.4.3). Catalysed by adenylate kinase: Desfe_0886.
* Inositol 1-phosphate <=> myo-Inositol. Inositol 1-phosphate + H2O <=> myo-Inositol + Orthophosphate (R01185, EC 3.1.3.25). Catalysed by myo-inositol-1(or 4)-monophosphatase: Desfe_0735.
* Cellobiose <=> D-Glucose. Cellobiose + H2O <=> 2 D-Glucose (R00306, EC 3.2.1.21). Catalysed by beta-glucosidase: Desfe_0624.
* Cellodextrin <=> Cellobiose. Cellodextrin + (n-2) H2O <=> (n-2) D-Glucose + Cellobiose (R02887, EC 3.2.1.21). Catalysed by beta-glucosidase: Desfe_0624.
* beta-D-Glucoside <=> D-Glucose. beta-D-Glucoside + H2O <=> D-Glucose + ROH (R03527, EC 3.2.1.21). Catalysed by beta-glucosidase: Desfe_0624.
* Nicotinate D-ribonucleotide <=> Nicotinate. Nicotinate D-ribonucleotide + Diphosphate + ADP + Orthophosphate <=> Nicotinate + 5-Phospho-alpha-D-ribose 1-diphosphate + ATP + H2O + H+ (R01724, EC 6.3.4.21). Catalysed by nicotinate phosphoribosyltransferase: Desfe_0973.
* NAD+ <=> NADP+. ATP + NAD+ <=> ADP + NADP+ (R00104, EC 2.7.1.23). Catalysed by NAD+ kinase: Desfe_1180.
* dGDP <=> dGTP. dGTP + Pyruvate <=> dGDP + Phosphoenolpyruvate (R01858, EC 2.7.1.40). Catalysed by pyruvate kinase: Desfe_1347.
* dCDP <=> dCMP. ATP + dCMP <=> ADP + dCDP (R01665, EC 2.7.4.25). Catalysed by CMP/dCMP kinase: Desfe_1260.
* Indole <=> L-Tryptophan. L-Serine + Indole <=> L-Tryptophan + H2O (R00674, EC 4.2.1.20). Catalysed by tryptophan synthase beta chain: Desfe_0761.
* D-Gluconic acid <=> 6-Phospho-D-gluconate. ATP + D-Gluconic acid <=> ADP + 6-Phospho-D-gluconate (R01737, EC 2.7.1.12). Catalysed by gluconokinase: Desfe_1214.
* O-Phospho-L-serine <=> L-Cysteine. O-Phospho-L-serine + Hydrogen sulfide <=> L-Cysteine + Orthophosphate (R07274, EC 2.5.1.47, 2.5.1.65). Catalysed by cysteine synthase: Desfe_0378; cysteine synthase / O-phosphoserine sulfhydrylase / cystathionine beta-synthase: Desfe_0630.
* O-Phospho-L-serine <=> L-Serine. ADP + L-Serine <=> AMP + O-Phospho-L-serine (R12342, EC 2.7.1.226). Catalysed by L-serine kinase (ADP): Desfe_0944.
* Biotin <=> Biotinyl-5'-AMP. ATP + Biotin <=> Diphosphate + Biotinyl-5'-AMP (R01074, EC 6.3.4.15). Catalysed by BirA family transcriptional regulator, biotin operon repressor / biotin---[acetyl-CoA-carboxylase] ligase: Desfe_0749.
* Biotinyl-5'-AMP <=> Holo-[carboxylase]. Biotinyl-5'-AMP + Apo-[carboxylase] <=> AMP + Holo-[carboxylase] (R05145, EC 6.3.4.15). Catalysed by BirA family transcriptional regulator, biotin operon repressor / biotin---[acetyl-CoA-carboxylase] ligase: Desfe_0749.
* Starch <=> Dextrin. Starch <=> Dextrin + Maltose (R02112, EC 3.2.1.1, 3.2.1.133). Catalysed by cyclomaltodextrinase / maltogenic alpha-amylase / neopullulanase: Desfe_0644; alpha-amylase: Desfe_0405.
* Cyclomaltodextrin <=> Maltodextrin. Cyclomaltodextrin + H2O <=> Maltodextrin (R03122, EC 3.2.1.54). Catalysed by cyclomaltodextrinase / maltogenic alpha-amylase / neopullulanase: Desfe_0644.
* Maltodextrin <=> Maltose. Maltodextrin + H2O <=> Maltose (R11262, EC 3.2.1.1, 3.2.1.133). Catalysed by cyclomaltodextrinase / maltogenic alpha-amylase / neopullulanase: Desfe_0644; alpha-amylase: Desfe_0405.
* Maltose <=> D-Glucose. Amylose + n D-Glucose <=> n Maltose (R05196, EC 2.4.1.25). Catalysed by 4-alpha-glucanotransferase: Desfe_0404.
* Maltose <=> alpha-Maltose 1-phosphate. ATP + Maltose <=> ADP + alpha-Maltose 1-phosphate (R09945, EC 2.7.1.175). Catalysed by maltokinase: Desfe_0406.
* Naringenin <=> Naringenin 7-O-beta-D-glucoside. Naringenin 7-O-beta-D-glucoside + H2O <=> Naringenin + beta-D-Glucose (R13081, EC 3.2.1.21). Catalysed by beta-glucosidase: Desfe_0624.
* (S)-4-Hydroxymandelonitrile <=> Dhurrin. Dhurrin + H2O <=> (S)-4-Hydroxymandelonitrile + beta-D-Glucose (R10035, EC 3.2.1.21). Catalysed by beta-glucosidase: Desfe_0624.
* Reduced FMN <=> Prenylated FMNH2. Dimethylallyl phosphate + Reduced FMN <=> Prenylated FMNH2 + Orthophosphate (R11225, EC 2.5.1.129). Catalysed by flavin prenyltransferase: Desfe_0144.
* Propanoate <=> Propanoyl-CoA. ATP + Propanoate + CoA <=> ADP + Orthophosphate + Propanoyl-CoA (R00920, EC 6.2.1.13). Catalysed by acetate---CoA ligase (ADP-forming) subunit alpha: Desfe_0977, Desfe_1051; acetate---CoA ligase (ADP-forming) subunit beta: Desfe_0782, Desfe_1050.
* myo-Inositol 4-phosphate <=> myo-Inositol. myo-Inositol 4-phosphate + H2O <=> myo-Inositol + Orthophosphate (R01186, EC 3.1.3.25). Catalysed by myo-inositol-1(or 4)-monophosphatase: Desfe_0735.
* 3,4-Dihydroxymandelaldehyde <=> 3,4-Dihydroxyphenylethyleneglycol. 3,4-Dihydroxyphenylethyleneglycol + NAD+ <=> 3,4-Dihydroxymandelaldehyde + NADH + H+ (R04880, EC 1.1.1.1). Catalysed by alcohol dehydrogenase, propanol-preferring: Desfe_1240.
* sn-Glycerol 3-phosphate <=> Glycerol. ATP + Glycerol <=> ADP + sn-Glycerol 3-phosphate (R00847, EC 2.7.1.30). Catalysed by glycerol kinase: Desfe_0909.
* sn-Glycerol 3-phosphate <=> Glycerone phosphate. sn-Glycerol 3-phosphate + FAD <=> Glycerone phosphate + FADH2 (R00848, EC 1.1.5.3). Catalysed by glycerol-3-phosphate dehydrogenase: Desfe_0910.
* [Glycine cleavage system H]-N6-octanoyl-L-lysine <=> Dihydrolipoylprotein (R12691). Catalysed by lipoyl synthase: Desfe_0178; lipoyl synthase: Desfe_0177.
* D-Glucose 6-phosphate <=> D-Glucose. ATP + D-Glucose <=> ADP + D-Glucose 6-phosphate (R00299, EC 2.7.1.2). Catalysed by glucokinase: Desfe_0578.
* D-Glucose 6-phosphate <=> D-Fructose 6-phosphate (R00771, EC 5.3.1.9). Catalysed by glucose/mannose-6-phosphate isomerase: Desfe_1128.
* D-Glucose 6-phosphate <=> 1D-myo-Inositol 3-phosphate (R07324, EC 5.5.1.4). Catalysed by myo-inositol-1-phosphate synthase: Desfe_0885.
* Glutathione <=> Cys-Gly. Glutathione + H2O <=> Cys-Gly + L-Glutamate (R00494, EC 3.4.19.13). Catalysed by gamma-glutamyltranspeptidase / glutathione hydrolase: Desfe_0277.
* Glutathione <=> (5-L-Glutamyl)-L-amino acid. Glutathione + L-Amino acid <=> Cys-Gly + (5-L-Glutamyl)-L-amino acid (R01262, EC 2.3.2.2). Catalysed by gamma-glutamyltranspeptidase / glutathione hydrolase: Desfe_0277.
* R-S-Glutathione <=> R-S-Cysteinylglycine. R-S-Glutathione + H2O <=> R-S-Cysteinylglycine + L-Glutamate (R03916, EC 2.3.2.2). Catalysed by gamma-glutamyltranspeptidase / glutathione hydrolase: Desfe_0277.
* L-Fuculose 1-phosphate <=> Glycerone phosphate. L-Fuculose 1-phosphate <=> Glycerone phosphate + (S)-Lactaldehyde (R02262, EC 4.1.2.17). Catalysed by L-fuculose-phosphate aldolase: Desfe_0510.
* L-Asparagine <=> L-Aspartate. L-Asparagine + H2O <=> L-Aspartate + Ammonia (R00485, EC 3.5.1.1). Catalysed by L-asparaginase / beta-aspartyl-peptidase: Desfe_0580.
* ITP <=> IDP. ITP + H2O <=> IDP + Orthophosphate (R00719, EC 3.6.1.73). Catalysed by inosine/xanthosine triphosphatase: Desfe_0192.
* ITP <=> IMP. ITP + H2O <=> IMP + Diphosphate (R00720, EC 3.6.1.66). Catalysed by XTP/dITP diphosphohydrolase: Desfe_1434.
* Ethanol <=> Acetaldehyde. Ethanol + NAD+ <=> Acetaldehyde + NADH + H+ (R00754, EC 1.1.1.1). Catalysed by alcohol dehydrogenase, propanol-preferring: Desfe_1240.
* Dolichyl phosphate D-mannose <=> GDP-mannose + Dolichyl phosphate. GDP-mannose + Dolichyl phosphate <=> GDP + Dolichyl phosphate D-mannose (R01009, EC 2.4.1.83). Catalysed by dolichol-phosphate mannosyltransferase: Desfe_0708.
* D-Ribose <=> D-Ribose 5-phosphate. ATP + D-Ribose <=> ADP + D-Ribose 5-phosphate (R01051, EC 2.7.1.15). Catalysed by ribokinase: Desfe_0968.
* ADP-ribose <=> D-Ribose 5-phosphate. ADP-ribose + H2O <=> AMP + D-Ribose 5-phosphate (R01054, EC 3.6.1.13, 3.6.1.-). Catalysed by ADP-ribose diphosphatase: Desfe_1105.
* Nicotinamide D-ribonucleotide <=> NAD+. ATP + Nicotinamide D-ribonucleotide <=> Diphosphate + NAD+ (R00137, EC 2.7.7.1). Catalysed by nicotinamide-nucleotide adenylyltransferase: Desfe_0747, Desfe_1385.
* Deoxycytidine <=> Deoxyuridine. Deoxycytidine + H2O <=> Deoxyuridine + Ammonia (R02485, EC 3.5.4.5). Catalysed by cytidine deaminase: Desfe_0710.
* Deoxyuridine <=> Uracil. Deoxyuridine + Orthophosphate <=> Uracil + 2-Deoxy-D-ribose 1-phosphate (R02484, EC 2.4.2.3). Catalysed by uridine phosphorylase: Desfe_0969.
* beta-D-Fructose 6-phosphate <=> alpha-D-Glucose 6-phosphate. alpha-D-Glucose 6-phosphate <=> beta-D-Fructose 6-phosphate (R02740, EC 5.3.1.9). Catalysed by glucose/mannose-6-phosphate isomerase: Desfe_1128.
* 2-Deoxy-D-ribose 1-phosphate <=> 2-Deoxy-D-ribose 5-phosphate (R02749, EC 5.4.2.7). Catalysed by phosphopentomutase: Desfe_0195.
* 2-Deoxy-D-ribose 5-phosphate <=> D-Glyceraldehyde 3-phosphate. 2-Deoxy-D-ribose 5-phosphate <=> D-Glyceraldehyde 3-phosphate + Acetaldehyde (R01066, EC 4.1.2.4). Catalysed by deoxyribose-phosphate aldolase: Desfe_0673.
* 2-Deoxy-D-ribose 5-phosphate <=> Deoxyribose. 2-Deoxy-D-ribose 5-phosphate + ADP <=> Deoxyribose + ATP (R02750, EC 2.7.1.15). Catalysed by ribokinase: Desfe_0968.
* 3-Oxoacyl-[acyl-carrier protein] <=> (3R)-3-Hydroxyacyl-[acyl-carrier protein]. (3R)-3-Hydroxyacyl-[acyl-carrier protein] + NADP+ <=> 3-Oxoacyl-[acyl-carrier protein] + NADPH + H+ (R02767, EC 1.1.1.100). Catalysed by 3-oxoacyl-[acyl-carrier protein] reductase: Desfe_0025, Desfe_1209.
* XTP <=> Xanthosine 5'-phosphate. XTP + H2O <=> Xanthosine 5'-phosphate + Diphosphate (R02720, EC 3.6.1.66). Catalysed by XTP/dITP diphosphohydrolase: Desfe_1434.
* Carbamate <=> Carbamoyl phosphate. ATP + Carbamate <=> ADP + Carbamoyl phosphate (R01395, EC 2.7.2.2). Catalysed by carbamate kinase: Desfe_0107.
* D-Allose 6-phosphate <=> D-Allulose 6-phosphate (R09030, EC 5.3.1.6). Catalysed by ribose 5-phosphate isomerase B: Desfe_0020.
* L-Selenocysteine <=> L-Alanine + Hydrogen selenide. L-Selenocysteine + Reduced acceptor <=> Hydrogen selenide + L-Alanine + Acceptor (R03599, EC 4.4.1.16). Catalysed by cysteine desulfurase / selenocysteine lyase: Desfe_0320.
* Glutaminyl-tRNA <=> L-Glutamyl-tRNA(Gln). Glutaminyl-tRNA + L-Glutamate + Orthophosphate + ADP <=> L-Glutamyl-tRNA(Gln) + L-Glutamine + ATP + H2O (R03905, EC 6.3.5.7). Catalysed by glutamyl-tRNA(Gln) amidotransferase subunit E: Desfe_0951; glutamyl-tRNA(Gln) amidotransferase subunit D: Desfe_0950.
* L-Selenomethionine <=> Selenomethionyl-tRNA(Met). ATP + L-Selenomethionine + tRNA(Met) <=> AMP + Diphosphate + Selenomethionyl-tRNA(Met) (R04773, EC 6.1.1.10). Catalysed by methionyl-tRNA synthetase: Desfe_0577.
* trans-3-Chloroallyl aldehyde <=> trans-3-Chloro-2-propene-1-ol. trans-3-Chloro-2-propene-1-ol + NAD+ <=> trans-3-Chloroallyl aldehyde + NADH + H+ (R05233, EC 1.1.1.1). Catalysed by alcohol dehydrogenase, propanol-preferring: Desfe_1240.
* cis-3-Chloroallyl aldehyde <=> cis-3-Chloro-2-propene-1-ol. cis-3-Chloro-2-propene-1-ol + NAD+ <=> cis-3-Chloroallyl aldehyde + NADH + H+ (R05234, EC 1.1.1.1). Catalysed by alcohol dehydrogenase, propanol-preferring: Desfe_1240.
* (R)-Lipoate <=> Lipoyl-AMP. ATP + (R)-Lipoate <=> Diphosphate + Lipoyl-AMP (R07770, EC 6.3.1.20). Catalysed by lipoate---protein ligase: Desfe_0175, Desfe_0176.
* Linamarin <=> Acetone cyanohydrin. Linamarin + H2O <=> Acetone cyanohydrin + beta-D-Glucose (R10040, EC 3.2.1.21). Catalysed by beta-glucosidase: Desfe_0624.
* (R)-Lipoate <=> Enzyme N6-(lipoyl)lysine. ATP + (R)-Lipoate + [Lipoyl-carrier protein]-L-lysine <=> Protein N6-(lipoyl)lysine + AMP + Diphosphate (R11143, EC 6.3.1.20). Catalysed by lipoate---protein ligase: Desfe_0175, Desfe_0176.
* (R)-Lipoate <=> Lipoylprotein. ATP + (R)-Lipoate + Glycine cleavage system H <=> Lipoylprotein + AMP + Diphosphate (R12433, EC 6.3.1.20). Catalysed by lipoate---protein ligase: Desfe_0175, Desfe_0176.
* Dihydrolipoate <=> Dihydrolipoyl-AMP. ATP + Dihydrolipoate <=> Dihydrolipoyl-AMP + Diphosphate (R12434). Catalysed by lipoate---protein ligase: Desfe_0175, Desfe_0176.
* Daidzin <=> Daidzein. Daidzin + H2O <=> Daidzein + beta-D-Glucose (R13051, EC 3.2.1.21). Catalysed by beta-glucosidase: Desfe_0624.

## Other genes on the map
* Desfe_1109: hypothetical protein [K02107]
* Desfe_1115: Sodium-transporting two-sector ATPase [K02117; EC 7.1.2.2, 7.2.2.1]
* Desfe_1116: H+transporting two-sector ATPase alpha/beta subunit central region [K02118]
* Desfe_1107: V-type ATPase, D subunit [K02120]
* Desfe_1112: H+transporting two-sector ATPase E subunit [K02121]
* Desfe_1110: V-type ATPase 116 kDa subunit [K02123]
* Desfe_1111: H+transporting two-sector ATPase C subunit [K02124]

## Modules complete in this genome
* Serine biosynthesis, glycerate-3P => serine (M00020)
* C10-C20 isoprenoid biosynthesis, bacteria (M00364)
* C10-C20 isoprenoid biosynthesis, archaea (M00365)
* Methionine degradation (M00035)
* Polyamine biosynthesis, arginine => agmatine => putrescine => spermidine (M00133)
* Glycolysis, core module involving three-carbon compounds (M00002)
* Gluconeogenesis, oxaloacetate => fructose-6P (M00003)
* PRPP biosynthesis, ribose-5P => PRPP (M00005)
* Glycine cleavage system (M00621)
* UDP-Gal biosynthesis, Gal => UDP-Gal (M00554)
* Pentose phosphate pathway, archaea, fructose-6P => ribose-5P (M00580)
* Pyruvate oxidation, pyruvate => acetyl-CoA (M00307)
* C5 isoprenoid biosynthesis, mevalonate pathway, archaea (M00849)
* Molybdenum cofactor biosynthesis, GTP => molybdenum cofactor (M00880)
* Pentose bisphosphate pathway (nucleoside degradation), archaea, nucleoside/NMP => 3-PGA/glycerone phosphate (M00968)
* Pyridoxal phosphate biosynthesis, R5P + glyceraldehyde-3P + glutamine => pyridoxal-P (M00916)
* Thiamine biosynthesis, archaea, AIR (+ NAD+) => TMP/TPP (M00896)
* GDP-Man biosynthesis, Fru-6P => GDP-Man (M01000)

## Related pathways
* Glycolysis / Gluconeogenesis; Citrate cycle (TCA cycle); Pentose phosphate pathway; Fructose and mannose metabolism; Galactose metabolism; Fatty acid biosynthesis; Fatty acid degradation; Oxidative phosphorylation; Arginine biosynthesis; Purine metabolism; Pyrimidine metabolism; Alanine, aspartate and glutamate metabolism; Glycine, serine and threonine metabolism; Cysteine and methionine metabolism; Valine, leucine and isoleucine degradation; Lysine biosynthesis; Lysine degradation; Arginine and proline metabolism; Tyrosine metabolism; Tryptophan metabolism; Phenylalanine, tyrosine and tryptophan biosynthesis; beta-Alanine metabolism; Selenocompound metabolism; Cyanoamino acid metabolism; Glutathione metabolism; Starch and sucrose metabolism; Amino sugar and nucleotide sugar metabolism; Streptomycin biosynthesis; Inositol phosphate metabolism; Glycerophospholipid metabolism; Pyruvate metabolism; Chloroalkane and chloroalkene degradation; Naphthalene degradation; Glyoxylate and dicarboxylate metabolism; Propanoate metabolism; Butanoate metabolism; One carbon pool by folate; Methane metabolism; Carbon fixation by Calvin cycle; Other carbon fixation pathways; Thiamine metabolism; Riboflavin metabolism; Vitamin B6 metabolism; Nicotinate and nicotinamide metabolism; Pantothenate and CoA biosynthesis; Biotin metabolism; Lipoic acid metabolism; Folate biosynthesis; Terpenoid backbone biosynthesis; Nitrogen metabolism; Sulfur metabolism; Degradation of flavonoids; Biosynthesis of various plant secondary metabolites
